One carbon pool by folate in [Clostridium] saccharolyticum WM1
Subsystem of KBase model GCF_000144625.1, a genome-scale metabolic model of [Clostridium] saccharolyticum WM1. It holds 9 reactions and 10 genes.
The model file names no subsystems; reactions are grouped by the subsystem or pathway that their identifiers have in BiGG, VMH, KEGG or MetaCyc, so a group may be only a fragment of its pathway.

- NADP + 5-Methyltetrahydrofolate <=> NADPH + H+ + 5-10-Methylenetetrahydrofolate in the cytosol. 5-methyltetrahydrofolate:NADP+ oxidoreductase (EC 1.5.1.20), encoded by CLOSA_RS12385.
- NADP + 5-10-Methylenetetrahydrofolate <=> NADPH + 5-10-Methenyltetrahydrofolate in the cytosol. 5,10-methylenetetrahydrofolate:NADP+ oxidoreductase (EC 1.5.1.5), encoded by CLOSA_RS05820 and CLOSA_RS16385.
- H2O + 5-10-Methenyltetrahydrofolate <=> H+ + 10-Formyltetrahydrofolate in the cytosol. 5,10-Methenyltetrahydrofolate 5-hydrolase(decyclizing) (EC 3.5.4.9), encoded by (CLOSA_RS05815 and CLOSA_RS10750) or (CLOSA_RS05820 and CLOSA_RS16385).
- ATP + Formate + Tetrahydrofolate <=> ADP + Phosphate + 10-Formyltetrahydrofolate in the cytosol. Formate:tetrahydrofolate ligase (ADP-forming) (EC 6.3.4.3), encoded by CLOSA_RS05815 and CLOSA_RS10750.
- NH3 + 5-10-Methenyltetrahydrofolate => 2 H+ + 5-Formiminotetrahydrofolate in the cytosol. 5-Formiminotetrahydrofolate ammonia-lyase (cyclizing) (EC 4.3.1.4), encoded by CLOSA_RS05825 and CLOSA_RS16390.
- NAD + 5-Methyltetrahydrofolate <=> NADH + H+ + 5-10-Methylenetetrahydrofolate in the cytosol. 5-methyltetrahydrofolate:NAD+ oxidoreductase (EC 1.5.1.20), encoded by CLOSA_RS12385.
- ATP + 5-Formyltetrahydrofolate => ADP + Phosphate + 5-10-Methenyltetrahydrofolate in the cytosol. 5-Formyltetrahydrofolate cyclo-ligase (ADP-forming) (EC 6.3.3.2), encoded by CLOSA_RS10405.
- NADP + Tetrahydrofolate <=> NADPH + H+ + Dihydrofolate in the cytosol. 5,6,7,8-Tetrahydrofolate:NADP+ oxidoreductase (EC 1.5.1.3), encoded by CLOSA_RS14715 and CLOSA_RS19795.
- NADP + Dihydrofolate <=> NADPH + H+ + Folate in the cytosol. Dihydrofolate:NADP+ oxidoreductase (EC 1.5.1.3), encoded by CLOSA_RS14715 and CLOSA_RS19795.

Genes: CLOSA_RS12385, CLOSA_RS05820, CLOSA_RS16385, CLOSA_RS05815, CLOSA_RS10750, CLOSA_RS05825, CLOSA_RS16390, CLOSA_RS10405, CLOSA_RS14715, CLOSA_RS19795